filtered-Reactions.tbl (DriesClose/Validation-PaRMMoSaHN): glycogen degradation II
Organism: an organism or community that the file does not name
10 reactions and 4 genes.

- beta-D-Glucose + ATP -> H+ + ADP + beta-D-Glucose 6-phosphate in the cytosol. ATP:beta-D-glucose 6-phosphotransferase (EC 2.7.1.1, 2.7.1.2), encoded by EABAIN_11245.
- Phosphate + Starch -> Glucose-1-phosphate + Amylose in the cytosol. 1,4-alpha-D-Glucan:orthophosphate alpha-D-glucosyltransferase (EC 2.4.1.1), encoded by EABAIN_03840.
- Phosphate + branching glycogen <-> Glucose-1-phosphate + glycogen(n-1)branch in the cytosol. glycogen phosphorylase (EC 2.4.1.1), encoded by EABAIN_03840.
- Maltose + Amylotriose <-> D-Glucose + Maltotetraose in the cytosol. Amylomaltase (maltotriose) (EC 2.4.1.25, 2.4.1.3), encoded by EABAIN_07690 or EABAIN_09055.
- D-Glucose + ATP -> H+ + ADP + D-glucose-6-phosphate in the cytosol. ATP:D-glucose 6-phosphotransferase (EC 2.7.1.1, 2.7.1.2), encoded by EABAIN_11245.
- Maltose + Maltotetraose <-> D-Glucose + Maltopentaose in the cytosol. Amylomaltase (maltotetraose) (EC 2.4.1.25, 2.4.1.3), encoded by EABAIN_07690 or EABAIN_09055.
- Maltose + Maltopentaose <-> D-Glucose + Maltohexaose in the cytosol. Amylomaltase (maltopentaose) (EC 2.4.1.25, 2.4.1.3), encoded by EABAIN_07690 or EABAIN_09055.
- Maltose + Maltohexaose <-> D-Glucose + Maltoheptaose in the cytosol. Amylomaltase (maltohexaose) (EC 2.4.1.25, 2.4.1.3), encoded by EABAIN_07690 or EABAIN_09055.
- ATP + ALPHA-D-GLUCOSE -> H+ + ADP + 6-O-phosphonato-alpha-D-glucopyranose in the cytosol. ATP:alpha-D-glucose 6-phosphotransferase (EC 2.7.1.1, 2.7.1.2), encoded by EABAIN_11245.
- Phosphate + Dextrin -> Glucose-1-phosphate + Amylose in the cytosol. R06185 (EC 2.4.1.1), encoded by EABAIN_03840.

Genes: EABAIN_11245, EABAIN_03840, EABAIN_07690, EABAIN_09055